De Novo Triacylglycerol Biosynthesis TG(8:0/17:0/a-13:0) (SMP0102839, PW103879)

Organism: Mus musculus
Category: Metabolic

Steps:
1. NADH + Dihydroxyacetone phosphate + Hydrogen Ion => NAD + Glycerol 3-phosphate; enzyme: Glycerol-3-phosphate dehydrogenase [NAD(+)], cytoplasmic (Gpd1)
2. Octanoyl-CoA + Glycerol 3-phosphate => Coenzyme A + LPA(8:0/0:0); enzyme: Glycerol-3-phosphate acyltransferase 1, mitochondrial (Gpam)
3. Transport: LPA(8:0/0:0) [Mitochondrial Outer Membrane] => LPA(8:0/0:0) [Endoplasmic Reticulum Membrane]
4. LPA(8:0/0:0) + Heptadecanoyl-CoA => Coenzyme A + PA(8:0/17:0); enzyme: 1-acyl-sn-glycerol-3-phosphate acyltransferase beta (Agpat2)
5. Water + PA(8:0/17:0) => Phosphate + DG(8:0/17:0/0:0); enzyme: Phosphatidate phosphatase LPIN1 (Lpin1)
6. Anteisotridecanoyl-CoA + DG(8:0/17:0/0:0) => Coenzyme A + TG(8:0/17:0/a-13:0); enzyme: Diacylglycerol O-acyltransferase 1 (Dgat1)

Linked pathways:
Glycolysis via Dihydroxyacetone phosphate

Proteins:
Diacylglycerol O-acyltransferase 1 (Dgat1, Q9Z2A7); Glycerol-3-phosphate acyltransferase 1, mitochondrial (Gpam, Q61586); Phosphatidate phosphatase LPIN1 (Lpin1, Q91ZP3); 1-acyl-sn-glycerol-3-phosphate acyltransferase beta (Agpat2, Q8K3K7); Glycerol-3-phosphate dehydrogenase [NAD(+)], cytoplasmic (Gpd1, P13707)

Metabolites:
Anteisotridecanoyl-CoA; Coenzyme A; DG(8:0/17:0/0:0); Dihydroxyacetone phosphate; Glycerol 3-phosphate; Heptadecanoyl-CoA; Hydrogen Ion; LPA(8:0/0:0); NAD; NADH; Octanoyl-CoA; PA(8:0/17:0); Phosphate; TG(8:0/17:0/a-13:0); Water

Summary:
A triglyceride (TG, triacylglycerol, TAG, or triacylglyceride) is an ester derived from glycerol and three fatty acids. Triglycerides are the main constituents of body fat in humans and other animals, as well as vegetable fat. They are also present in the blood to enable the bidirectional transference of adipose fat and blood glucose from the liver, and are a major component of human skin oils (Wikipedia). De novo biosynthesis of triglycerides is also known as the phosphatidic acid pathway, and it is mainly associated with the liver and adipose tissue. All membrane-localized enzymes are coloured dark green in the image. First, dihydroxyacetone phosphate (or glycerone phosphate) from glycolysis is used by the cytosolic enzyme glycerol-3-phosphate dehydrogenase [NAD(+)] to synthesize sn-glycerol 3-phosphate. Second, the mitochondrial outer membrane enzyme glycerol-3-phosphate acyltransferase esterifies an acyl-group to the sn-1 position of sn-glycerol 3-phosphate to form 1-acyl-sn-glycerol 3-phosphate (lysophosphatidic acid or LPA). The next three steps are localized to the endoplasmic reticulum membrane. The enzyme 1-acyl-sn-glycerol-3-phosphate acyltransferase converts LPA into phosphatidic acid (1,2-diacyl-sn-glycerol 3-phosphate) by esterifying an acyl-group to the sn-2 position of the glycerol backbone. Next, magnesium-dependent phosphatidate phosphatase catalyzes the conversion of phosphatidic acid into diacylglycerol. Last, the enzyme diacylglycerol O-acyltransferase synthesizes triacylglycerol from diacylglycerol and a fatty acyl-CoA.